# Degradation of aromatic compounds - Lutimonas zeaxanthinifaciens
KEGG pathway luy01220
Organism: Lutimonas zeaxanthinifaciens (Prokaryotes > Bacteria > Bacteroidota > Lutimonas)
Derived from the reference map by orthology, which does not show that the pathway is active here.
Class: Pathway map

Microorganisms are known to be capable of degrading diverse chemical substances including man-made chemicals in the environment that are mostly aromatic compounds. This diagram illustrates combination patterns of reaction modules for biodegradation of aromatic compounds, consisting of three main types of ring dihydroxylation modules, followed by meta- or ortho-cleavage modules, together with an optional preprocessing module for converting methyl group to carboxyl group on the aromatic ring.

## Reactions
* 5-Carboxymethyl-2-hydroxymuconate <=> 5-Carboxy-2-oxohept-3-enedioate (R04379, EC 5.3.3.10). Catalysed by 5-carboxymethyl-2-hydroxymuconate isomerase: QZH61_05540.
* epsilon-Caprolactone => 6-Hydroxyhexanoic acid. epsilon-Caprolactone + H2O <=> 6-Hydroxyhexanoic acid (R03751, EC 3.1.1.17). Catalysed by gluconolactonase: QZH61_01215.
